# Toluene degradation - Mycobacterium tuberculosis KZN 605
KEGG pathway mtz00623
Organism: Mycobacterium tuberculosis KZN 605 (Prokaryotes > Bacteria > Actinomycetota > Mycobacterium)
Genes are placed on KEGG's reference pathway by orthology. The organism may not use every step.
Class: Metabolism > Xenobiotics biodegradation and metabolism

Reactions:
  3-Chloro-2-methyldienelactone => 3-Chloro-2-methylmaleylacetate. 3-Chloro-2-methyldienelactone + H2O <=> 3-Chloro-2-methylmaleylacetate (R09220, EC 3.1.1.45). Catalysed by carboxymethylenebutenolidase: TBXG_001912, TBXG_001200.
  2-Chloro-5-methyl-cis-dienelactone => 2-Chloro-5-methylmaleylacetate. 2-Chloro-5-methyl-cis-dienelactone + H2O <=> 2-Chloro-5-methylmaleylacetate (R09222, EC 3.1.1.45). Catalysed by carboxymethylenebutenolidase: TBXG_001912, TBXG_001200.
